One subsystem of Model Exported from COBRA Toolbox (emilpaulitz/PCM), a genome-scale metabolic model of an organism or community that the file does not name: 3 reactions and 1 gene.

- alpha-Ketoglutarate, 2-Oxoglutarate + L-Leucine <-> Glutamate + 4-Methyl-2-oxopentanoate in the chloroplast. L-Leucine:2-oxoglutarate aminotransferase (EC 2.6.1.42), encoded by ATYo_0_3G44970.
- alpha-Ketoglutarate, 2-Oxoglutarate + L-Valine <-> Glutamate + 3-Methyl-2-oxobutanoate in the chloroplast. L-Valine:2-oxoglutarate aminotransferase (EC 2.6.1.42), encoded by ATYo_0_3G44970.
- alpha-Ketoglutarate, 2-Oxoglutarate + H+, proton + L-Isoleucine <-> Glutamate + (S)-3-Methyl-2-oxopentanoic acid in the chloroplast. L-Isoleucine:2-oxoglutarate aminotransferase (EC 2.6.1.42), encoded by ATYo_0_3G44970.

Subsystem: Glucosinolate biosynthesis